Lactobacillus brevis strain G430 (Tjmoutinho/Lactobacillus): Taurine and hypotaurine metabolism
Organism: Levilactobacillus brevis
3 reactions and 4 genes.
The model file names no subsystems; reactions are grouped by the subsystem or pathway that their identifiers have in BiGG, VMH, KEGG or MetaCyc, so a group may be only a fragment of its pathway.

reaction | equation | compartment | EC | gene rule | PMID
rxn00225_c: ATP:acetate phosphotransferase | ATP + Acetate <-> ADP + Acetylphosphate | cytosol | 2.7.2.1, 2.7.2.15 | 1580_._129_._peg_._1840 or 1580_._129_._peg_._194 | -
rxn00173_c: acetyl-CoA:phosphate acetyltransferase | Phosphate + Acetyl-CoA <-> CoA + Acetylphosphate | cytosol | 2.3.1.8 | 1580_._129_._peg_._333 | -
rxn14301_c: L-arginine:taurine amidinotransferase | L-Arginine + Taurine <-> Ornithine + Taurocyamine | cytosol | 2.1.4.1 | 1580_._129_._peg_._2135 | -